SRR9220342.asm1 (Gibbons-Lab/2021_microbiome_course_data): genome-scale metabolic model of an organism or community that the file does not name
File SRR9220342.asm1.xml.gz in the GitHub repository Gibbons-Lab/2021_microbiome_course_data.
Description: This model was built with CarveMe version 1.5.1

The model has 3939 reactions, 2166 metabolites and 1618 genes. Metabolites by compartment: cytosol 1252, periplasm 467, extracellular space 447.
The model file names no subsystems; reactions are grouped by the subsystem or pathway that their identifiers have in BiGG, VMH, KEGG or MetaCyc, so a group may be only a fragment of its pathway.

Subsystems (reactions, genes):
- Exchange and demand reactions: 443, 0
- Transport, Inner Membrane: 406, 340
- Transport, Outer Membrane Porin: 282, 14
- Transport: 223, 257
- Alternate Carbon Metabolism: 210, 248
- Glycerophospholipid metabolism: 162, 29
- Cofactor and Prosthetic Group Biosynthesis: 160, 185
- Nucleotide Salvage Pathway: 150, 125
- Fatty Acid Metabolism: 141, 17
- Inorganic Ion Transport and Metabolism: 105, 116
- Transport, Outer Membrane: 86, 27
- PHAs Metabolism: 73, 3
- Transport, extracellular: 66, 80
- Oxidative Phosphorylation: 60, 120
- Arginine and proline metabolism: 59, 57
- Membrane Lipid Metabolism: 57, 23
- Reactions with no subsystem: 56, 49
- Cell Envelope Biosynthesis: 53, 39
- Nucleotide Metabolism: 47, 19
- Amino Acid Metabolism: 44, 20
- Murein Recycling: 38, 46
- Glycolysis / Gluconeogenesis: 32, 62
- Methionine Metabolism: 32, 30
- Purine and Pyrimidine Biosynthesis: 31, 35
- Nitrogen metabolism: 26, 35
- Transport, ABC system: 24, 30
- Tyrosine, Tryptophan, and Phenylalanine Metabolism: 24, 36
- Valine, leucine, and isoleucine metabolism: 23, 31
- Cofactor and Prosthetic Group Metabolism: 22, 28
- Cysteine Metabolism: 20, 39
- Pyruvate metabolism: 20, 47
- Alternate Carbon and Nitrogen source, Amines and Polyamines Metabolism: 20, 13
- Histidine metabolism: 19, 18
- Citric Acid Cycle: 19, 41
- Amino acids and related molecules: 18, 18
- Transport, solvent extrusion: 18, 10
- Threonine and Lysine Metabolism: 18, 31
- Glycine and Serine Metabolism: 17, 29
- Folate Metabolism: 17, 22
- Carbohydrates and related molecules: 17, 15
- Murein Biosynthesis: 16, 20
- Pentose phosphate pathway: 15, 27
- Alternate Carbon and Nitrogen source, Dipeptide Metabolism: 14, 2
- Starch and sucrose metabolism: 14, 15
- Butanoate metabolism: 14, 23
- ATP-driven transport: 13, 17
- Valine, leucine and isoleucine degradation: 12, 16
- Energy Production and Conversion: 11, 9
- Purine metabolism: 11, 10
- Lysine metabolism: 11, 11
- Xenobiotic tolerance: 11, 6
- Aromatic Compounds Degradation, Toluene Pathway: 10, 1
- Carbohydrate Metabolism: 10, 8
- Alanine and Aspartate Metabolism: 10, 20
- Pyrimidine metabolism: 10, 8
- Alternate Carbon and Nitrogen source, D Amino acids Metabolism: 9, 2
- 4 hydroxyphenylacetate catabolism: 9, 6
- Glutamate metabolism: 9, 21
- Fructose and mannose metabolism: 8, 15
- Methylglyoxal Metabolism: 8, 18
- Lipid Metabolism: 8, 7
- Phenylalanine, tyrosine and tryptophan biosynthesis: 8, 8
- Glycine, serine and threonine metabolism: 8, 14
- Aromatic Compound degradation: 8, 7
- Phosphate and sulfur: 8, 3
- Anaplerotic Reactions: 8, 11
- Metabolite Repair: 8, 2
- Central Metabolism: 7, 12
- Lysine biosynthesis: 7, 5
- Lipids: 7, 12
- Fatty Acid Degradation: 7, 10
- Vitamins and Cofactor Biosynthesis: 7, 6
- Nucleotides: 7, 7
- Secondary transporters: 7, 10
- Energy Metabolism: 7, 15
- Fatty acid activation: 7, 7
- Glyoxylate Metabolism: 6, 11
- Heavy Metal Tolerance: 6, 3
- Terpenoid backbone biosynthesis: 6, 4
- NAD Metabolism: 6, 7
- Polyprenyl Metabolism: 6, 4
- Iron uptake and metabolism: 6, 9
- Nucleotides and nucleic acids: 5, 5
- Propanoate metabolism: 5, 4
- Redox Metabolism: 5, 9
- PEP-dependent transporter: 5, 15
- Membrane bioenergetics: 5, 16
- Glyoxylate and dicarboxylate metabolism: 5, 12
- Folate biosynthesis: 5, 6
- Glycolysis: 4, 3
- Aromatic Acid Breakdown: 4, 7
- Selenoamino acid metabolism: 4, 6
- TCA cycle: 4, 7
- Sulfur metabolism: 4, 5
- Galactose metabolism: 4, 3
- Pyrimidine catabolism: 4, 3
- Fatty acid synthesis: 4, 7
- Xylan Metabolism: 4, 1
- penicillin breakdown: 3, 4
- Riboflavin metabolism: 3, 7
- Phosphonate and phosphinate metabolism: 3, 1
- Purine metabolism (De novo): 3, 4
- Glycerolipid metabolism: 3, 11
- Vitamin B12 and protoheme metabolism: 3, 2
- Nicotinate and nicotinamide metabolism: 3, 2
- Cell Envelope Biosynthesis, Cellulose Metabolism: 3, 5
- Lysine degradation: 3, 4
- One carbon pool by folate: 3, 5
- Oxidoreduction of electron transfer metabolites: 3, 5
- Alternate Carbon source: 3, 5
- Glutathione metabolism: 3, 4
- Respiratory chain: 3, 11
- Inorganic polyphosphates metabolism: 3, 2
- Channel-type facilitator: 3, 10
- Cell Wall/Membrane/Envelope Metabolism: 3, 3
- Alternate Carbon: 2, 2
- Pantothenate and CoA biosynthesis: 2, 2
- Ubiquinone and other terpenoid-quinone biosynthesis: 2, 2
- Thiamine metabolism: 2, 2
- Coenzymes and prosthetic groups: 2, 2
- Stickland Reaction: 2, 2
- beta-Alanine metabolism: 2, 2
- Alternate Carbon and Nitrogen source, Ectoine Metabolism: 2, 2
- ROS Detoxification: 2, 4
- Glycerolipid Synthesis: 2, 2
- Other Amino Acid Metabolism: 2, 3
- Sulfite metabolism: 2, 4
- Putative Transporters: 2, 2
- Glucan Metabolism: 2, 1
- Tyrosine metabolism: 2, 2
- Transport of unknown mechanism: 2, 1
- Mannitol Metabolism: 2, 1
- Nitrite metabolism: 2, 2
- Biomass and maintenance functions: 2, 2
- Tryptophan metabolism: 2, 5
- Gluconeogenesis: 2, 4
- Phenylalanine metabolism: 2, 1
- Vitamin B6 metabolism: 2, 3
- Aminosugar metabolism: 2, 3
- Alanine, aspartate and glutamate metabolism: 1, 1
- Aromatic Compounds Degradation, B Ketoadipate pathway: 1, 2
- Benzoate degradation: 1, 2
- Urea cycle and metabolism of amino groups: 1, 2
- Cofactor and Prosthetic Group Biosynthesis, Thiamine Metabolism: 1, 0
- PHB byosynthesis: 1, 1
- Aminosugars metabolism: 1, 1
- Amino acid metabolism: Valine, Leucine and Isoleucine biosynthesis: 1, 3
- Alternate Carbon, Butanediol Metabolism: 1, 2
- Vitamins & Cofactor Biosynthesis: 1, 0
- IMP Biosynthesis: 1, 2
- Ubiquinone Biosynthesis: 1, 1
- Cofactor and Prosthetic Group Biosynthesis, Pantothenate and CoA Biosynthesis: 1, 1
- Urea cycle/amino group metabolism: 1, 1
- ARG transport: 1, 1
- Alternate Carbon and Nitrogen source, Nucleotide Metabolism: 1, 0
- Carbon metabolism: 1, 2
- UTP/CTP de novo Synthesis: 1, 1
- Alternate Carbon, Ascorbate and Aldarate Metabolism: 1, 1
- Methionine Salvage: 1, 0
- Methane metabolism: 1, 12
- Photosynthesis: 1, 2
- Cholesterol metabolism: 1, 3
- Calvin cycle/Pentose phosphate pathway: 1, 1
- Hydrogen production: 1, 2
- Phenylacetyl-CoA pathway: 1, 1
- Teichoic acid biosynthesis: 1, 1
- Citrate cycle (TCA cycle): 1, 1
- Fatty acid elongation: 1, 8
- Laminarine Metabolism: 1, 1
- Cofactor and Prosthetic Group Biosynthesis, Terpenoid backbone biosynthesis: 1, 1
- Inositol phosphate metabolism: 1, 1
- 1 2 Propanediol Catabolism: 1, 2
- Inositol Metabolism: 1, 1
- Cofactor biosynthesis: Folate biosynthesis: 1, 1
- Other: 1, 0
- NO3 transport: 1, 2
- Porphyrin and chlorophyll metabolism: 1, 1
- Aromatic Compounds Degradation, Phenylacetyl CoA Catabolom: 1, 0
- Pyruvate metabolism/TCA Reactions: 1, 1
- Glyoxylate Biosynthesis: 1, 0
- Aromatic Compounds Degradation, Homogentisate pathway: 1, 0
- Phosphonate and phosphate metabolism: 1, 2
- CoA Biosynthesis: 1, 1
- Translation: 1, 2
- Raffinose Metabolism: 1, 1
- siderophore biosynthesis: 1, 1
- superoxide radicals degradation: 1, 1
- FUM transport: 1, 1
- Sulfur Cysteine and methionine metabolism: 1, 1
- UREA CYCLE: 1, 1

Biomass reaction Biomass reaction: 0.000223 10-Formyltetrahydrofolate + 0.513689 L-Alanine + 0.000223 S-Adenosyl-L-methionine + 0.295792 L-Arginine + 0.241055 L-Asparagine + 0.241055 L-Aspartate + 54.1248 ATP + 0.005205 Calcium + 0.005205 Chloride + 0.000576 Coenzyme A + 0.0001 Co2+ + 0.133508 CTP + 0.000709 Copper + 0.09158 L-Cysteine + 0.026166 DATP + 0.027017 DCTP + 0.027017 DGTP + 0.026166 DTTP + 0.000223 Flavin adenine dinucleotide oxidized + 0.006715 Fe2+ + 0.007808 Iron (Fe3+) + 0.26316 L-Glutamine + 0.26316 L-Glutamate + 0.612638 Glycine + 0.215096 GTP + 48.6015 H2O + 0.094738 L-Histidine + 0.290529 L-Isoleucine + 0.195193 Potassium + 0.450531 L-Leucine + 0.343161 L-Lysine + 0.153686 L-Methionine + 0.008675 Magnesium + 0.000223 5,10-Methylenetetrahydrofolate + 0.000691 Manganese + 0.0001 Menaquinol 8 + 0.001831 Nicotinamide adenine dinucleotide + 0.000447 Nicotinamide adenine dinucleotide phosphate + 0.185265 L-Phenylalanine + 0.221055 L-Proline + 0.000223 Pyridoxal 5'-phosphate + 0.000223 Riboflavin C17H20N4O6 + 0.215792 L-Serine + 0.004338 Sulfate + 0.000223 5,6,7,8-Tetrahydrofolate + 0.000223 Thiamine diphosphate + 0.253687 L-Threonine + 0.056843 L-Tryptophan + 0.137896 L-Tyrosine + 0.1 Undecaprenyl-diphospho-N-acetylmuramoyl-(N-acetylglucosamine)-L-ala-D-glu-meso-2,6-diaminopimeloyl-D-ala-D-ala + 0.144104 UTP + 0.423162 L-Valine + 0.000341 Zinc => 53.95 ADP + 53.95 H+ + 53.9457 Phosphate + 0.773903 Diphosphate